Alanine, aspartate and glutamate metabolism in an organism or community that the file does not name
Subsystem of bin29.mdl (vicru93/Community-scale-metabolic-modelling-in-AD), a genome-scale metabolic model of an organism or community that the file does not name. It holds 13 reactions and 38 genes.
The model file names no subsystems; reactions are grouped by the subsystem or pathway that their identifiers have in BiGG, VMH, KEGG or MetaCyc, so a group may be only a fragment of its pathway.

- ATP + NH3 + L-Aspartate => PPi + AMP + 2 H+ + L-Asparagine in the cytosol. L-Aspartate:ammonia ligase (AMP-forming) (EC 6.3.1.1, 6.3.5.4), encoded by bin29.fa_assembly.RAST.CDS.3135_mRNA and bin29.fa_assembly.RAST.CDS.3135.
- H2O + 2 ATP + CO2 + NH3 => 2 ADP + Phosphate + 3 H+ + Carbamoylphosphate in the cytosol. Carbon-dioxide:ammonia ligase (ADP-forming,carbamate-phosphorylating) (EC 6.3.4.16), encoded by bin29.fa_assembly.RAST.CDS.2396 and bin29.fa_assembly.RAST.CDS.2396_mRNA.
- ATP + L-Aspartate + Citrulline => PPi + AMP + 2 H+ + L-Argininosuccinate in the cytosol. L-Citrulline:L-aspartate ligase (AMP-forming) (EC 6.3.4.5), encoded by bin29.fa_assembly.RAST.CDS.1099 and bin29.fa_assembly.RAST.CDS.1099_mRNA.
- L-Argininosuccinate <=> L-Arginine + Fumarate in the cytosol. 2-(Nomega-L-arginino)succinate arginine-lyase (fumarate-forming) (EC 4.3.2.1), encoded by bin29.fa_assembly.RAST.CDS.1098_mRNA and bin29.fa_assembly.RAST.CDS.1098.
- NADH + NH3 + Pyruvate + H+ => H2O + NAD + L-Alanine in the cytosol. L-Alanine:NAD+ oxidoreductase (deaminating) (EC 1.4.1.1), no gene assigned.
- H2O + ATP + L-Aspartate + L-Glutamine => PPi + AMP + L-Glutamate + 2 H+ + L-Asparagine in the cytosol. L-aspartate:L-glutamine amido-ligase (AMP-forming) (EC 6.3.5.4), encoded by bin29.fa_assembly.RAST.CDS.1110_mRNA and bin29.fa_assembly.RAST.CDS.1110.
- L-Glutamine + D-fructose-6-phosphate <=> L-Glutamate + D-Glucosamine phosphate in the cytosol. L-glutamine:D-fructose-6-phosphate isomerase (deaminating) (EC 2.6.1.16), encoded by bin29.fa_assembly.RAST.CDS.3037 and bin29.fa_assembly.RAST.CDS.3037_mRNA.
- H2O + NAD + L-Glutamate <=> NADH + NH3 + 2-Oxoglutarate + H+ in the cytosol. L-Glutamate:NAD+ oxidoreductase (deaminating) (EC 1.4.1.2, 1.4.1.3, 1.4.1.4), encoded by bin29.fa_assembly.RAST.CDS.1422.
- H2O + NADP + L-Glutamate <=> NADPH + NH3 + 2-Oxoglutarate + H+ in the cytosol. L-Glutamate:NADP+ oxidoreductase (deaminating) (EC 1.4.1.3, 1.4.1.4), encoded by (bin29.fa_assembly.RAST.CDS.1422 and bin29.fa_assembly.RAST.CDS.2973_mRNA and bin29.fa_assembly.RAST.CDS.2973) or (bin29.fa_assembly.RAST.CDS.2400 and bin29.fa_assembly.RAST.CDS.250 and bin29.fa_assembly.RAST.CDS.2400_mRNA and bin29.fa_assembly.RAST.CDS.250_mRNA).
- 2-Oxoglutarate + L-Aspartate <=> L-Glutamate + Oxaloacetate in the cytosol. L-Aspartate:2-oxoglutarate aminotransferase (EC 2.6.1.1), encoded by (bin29.fa_assembly.RAST.CDS.2295 and bin29.fa_assembly.RAST.CDS.2217 and bin29.fa_assembly.RAST.CDS.831_mRNA and bin29.fa_assembly.RAST.CDS.831) or bin29.fa_assembly.RAST.CDS.2295 or (bin29.fa_assembly.RAST.CDS.786_mRNA and bin29.fa_assembly.RAST.CDS.786 and bin29.fa_assembly.RAST.CDS.785_mRNA and bin29.fa_assembly.RAST.CDS.785).
- ATP + NH3 + L-Glutamate => ADP + Phosphate + L-Glutamine + H+ in the cytosol. L-Glutamate:ammonia ligase (ADP-forming) (EC 6.3.1.2), encoded by (bin29.fa_assembly.RAST.CDS.2402_mRNA and bin29.fa_assembly.RAST.CDS.2402) or (bin29.fa_assembly.RAST.CDS.1185_mRNA and bin29.fa_assembly.RAST.CDS.1185).
- H2O + L-Glutamine => NH3 + L-Glutamate in the cytosol. L-Glutamine amidohydrolase (EC 3.5.1.38, 3.5.1.2, 6.3.5.4, 6.3.5.5), encoded by bin29.fa_assembly.RAST.CDS.1940 and bin29.fa_assembly.RAST.CDS.139_mRNA and bin29.fa_assembly.RAST.CDS.139 and bin29.fa_assembly.RAST.CDS.1142 and bin29.fa_assembly.RAST.CDS.1142_mRNA and bin29.fa_assembly.RAST.CDS.1143 and bin29.fa_assembly.RAST.CDS.1143_mRNA.
- NADP + 2 L-Glutamate <=> NADPH + 2-Oxoglutarate + L-Glutamine + H+ in the cytosol. L-Glutamate:NADP+ oxidoreductase (transaminating) (EC 1.4.1.13), encoded by bin29.fa_assembly.RAST.CDS.2400 and bin29.fa_assembly.RAST.CDS.250 and bin29.fa_assembly.RAST.CDS.2400_mRNA and bin29.fa_assembly.RAST.CDS.250_mRNA.

Genes: bin29.fa_assembly.RAST.CDS.1110_mRNA, bin29.fa_assembly.RAST.CDS.1110, bin29.fa_assembly.RAST.CDS.1098_mRNA, bin29.fa_assembly.RAST.CDS.1098, bin29.fa_assembly.RAST.CDS.3135_mRNA, bin29.fa_assembly.RAST.CDS.3135, bin29.fa_assembly.RAST.CDS.3037, bin29.fa_assembly.RAST.CDS.3037_mRNA, bin29.fa_assembly.RAST.CDS.1422, bin29.fa_assembly.RAST.CDS.2402_mRNA, bin29.fa_assembly.RAST.CDS.2402, bin29.fa_assembly.RAST.CDS.1185_mRNA, bin29.fa_assembly.RAST.CDS.1185, bin29.fa_assembly.RAST.CDS.2396, bin29.fa_assembly.RAST.CDS.2396_mRNA, bin29.fa_assembly.RAST.CDS.1940, bin29.fa_assembly.RAST.CDS.139_mRNA, bin29.fa_assembly.RAST.CDS.139, bin29.fa_assembly.RAST.CDS.1142, bin29.fa_assembly.RAST.CDS.1142_mRNA, bin29.fa_assembly.RAST.CDS.1143, bin29.fa_assembly.RAST.CDS.1143_mRNA, bin29.fa_assembly.RAST.CDS.2973_mRNA, bin29.fa_assembly.RAST.CDS.2973, bin29.fa_assembly.RAST.CDS.2400, bin29.fa_assembly.RAST.CDS.250, bin29.fa_assembly.RAST.CDS.2400_mRNA, bin29.fa_assembly.RAST.CDS.250_mRNA, bin29.fa_assembly.RAST.CDS.2295, bin29.fa_assembly.RAST.CDS.2217, bin29.fa_assembly.RAST.CDS.831_mRNA, bin29.fa_assembly.RAST.CDS.831, bin29.fa_assembly.RAST.CDS.786_mRNA, bin29.fa_assembly.RAST.CDS.786, bin29.fa_assembly.RAST.CDS.785_mRNA, bin29.fa_assembly.RAST.CDS.785, bin29.fa_assembly.RAST.CDS.1099, bin29.fa_assembly.RAST.CDS.1099_mRNA